Monoterpenoid biosynthesis in Bacillus paralicheniformis
Subsystem of 1648923.37 (emmamglass/ProbioticsAndWomensHealth), a genome-scale metabolic model of Bacillus paralicheniformis. It holds 4 reactions and 1 gene.
The model file names no subsystems; reactions are grouped by the subsystem or pathway that their identifiers have in BiGG, VMH, KEGG or MetaCyc, so a group may be only a fragment of its pathway.

- Limonene + NADPH + O2 + H+ => (-)-trans-Carveol + H2O + NADP in the cytosol. (-)-Limonene,NADPH:oxygen oxidoreductase (6-hydroxylating) (EC 1.14.13.48), encoded by ag:AAC25032.
- NADP + (-)-trans-Carveol <=> Carvol + NADPH + H+ in the cytosol. Carveol Dehydrogenase (EC 1.1.1.243), encoded by ag:AAC25032.
- NADPH + O2 + H+ + Limonene => Perillyl alcohol + H2O + NADP in the cytosol. (-)-Limonene,NADPH:oxygen oxidoreductase (7-hydroxylating) (EC 1.14.13.49), encoded by ag:AAC25032.
- H2O + Geranyldiphosphate <=> Fenchyl alcohol + PPi + H+ in the cytosol. Geranyl-Diphosphate Diphosphate-Lyase [Cyclizing, (-)-Endo-Fenchol-Forming] (EC 4.2.3.10), no gene assigned.